Cardiolipin Biosynthesis CL(20:4(5Z,8Z,11Z,14Z)/14:0/20:2(11Z,14Z)/18:2(9Z,12Z)) (SMP0672461)

Organism: Rattus norvegicus
Category: Metabolite Pathway / Metabolic
Propagated by homology from SMP0229262

Summary
Cardiolipin (CL) is an important component of the inner mitochondrial membrane where it constitutes about 20% of the total lipid composition. It is essential for the optimal function of numerous enzymes that are involved in mitochondrial energy metabolism (Wikipedia). Cardiolipin biosynthesis occurs mainly in the mitochondria, but there also exists an alternative synthesis route for CDP-diacylglycerol that takes place in the endoplasmic reticulum. This second route may supplement this pathway. All membrane-localized enzymes are coloured dark green in the image. First, dihydroxyacetone phosphate (or glycerone phosphate) from glycolysis is used by the cytosolic enzyme glycerol-3-phosphate dehydrogenase [NAD(+)] to synthesize sn-glycerol 3-phosphate. Second, the mitochondrial outer membrane enzyme glycerol-3-phosphate acyltransferase esterifies an acyl-group to the sn-1 position of sn-glycerol 3-phosphate to form 1-acyl-sn-glycerol 3-phosphate (lysophosphatidic acid or LPA). Third, the enzyme 1-acyl-sn-glycerol-3-phosphate acyltransferase converts LPA into phosphatidic acid (PA or 1,2-diacyl-sn-glycerol 3-phosphate) by esterifying an acyl-group to the sn-2 position of the glycerol backbone. PA is then transferred to the inner mitochondrial membrane to continue cardiolipin synthesis. Fourth, magnesium-dependent phosphatidate cytidylyltransferase catalyzes the conversion of PA into CDP-diacylglycerol. Fifth, CDP-diacylglycerol--glycerol-3-phosphate 3-phosphatidyltransferase synthesizes phosphatidylglycerophosphate (PGP). Sixth, phosphatidylglycerophosphatase and protein-tyrosine phosphatase dephosphorylates PGP to form phosphatidylglycerol (PG). Last, cardiolipin synthase catalyzes the synthesis of cardiolipin by transferring a phosphatidyl group from a second CDP-diacylglycerol to PG. It requires a divalent metal cation cofactor.

References
PMID 15057822, PMID 22673903, PMID 15489334, PMID 15632090